Glyoxylate and dicarboxylate metabolism in Puniceispirillum marinum (strain IMCC1322)
Subsystem of Path2Models BMID000000140445, a genome-scale metabolic model of Puniceispirillum marinum (strain IMCC1322). It holds 38 reactions and 71 genes.
The model assigns no subsystems; reactions are grouped by the KEGG pathway of their KEGG reaction, so a group may be only a fragment of its pathway. Arrows are two-way because the pipeline did not curate directions.

1. isocitrate hydro-lyase (cis-aconitate-forming) (MNXR30609_i), EC 4.2.1.3
   H2O + cis-aconitate(3-) <-> isocitrate(3-)  (intracellular)
   Genes: SAR116_1075

2. isocitrate glyoxylate-lyase (succinate-forming) (MNXR31733_i), EC 4.1.3.1
   isocitrate(3-) <-> succinate(2-) + glyoxylate  (intracellular)
   Genes: SAR116_2473

3. L-Serine:glyoxylate aminotransferase (MNXR5465_i), EC 2.6.1.45
   L-serine + glyoxylate <-> glycine + 3-hydroxypyruvate  (intracellular)
   Genes: SAR116_1214 or SAR116_0161 or MetaCyc_GI1I_1230_MONOMER or MetaCyc_GI1I_2492_MONOMER

4. 5,10-Methylenetetrahydrofolate:glycine hydroxymethyltransferase (MNXR2619_i), EC 2.1.2.1
   (6R)-5,10-methylenetetrahydrofolate + H2O + glycine <-> L-serine + (6S)-5,6,7,8-tetrahydrofolate  (intracellular)
   Genes: SAR116_0161 or SAR116_0074 or SAR116_0235 or SAR116_0916 or SAR116_1344 or SAR116_2172 or MetaCyc_GI1I_166_MONOMER

5. glycine synthase (MNXR2758_i), EC 1.4.4.2, 1.8.1.4, 2.1.2.10
   glycine + (6S)-5,6,7,8-tetrahydrofolate + NAD(+) <-> NADH(2-) + CO(2) + NH4(+) + (6R)-5,10-methylenetetrahydrofolate  (intracellular)
   Genes: SAR116_1345 or SAR116_0074 or SAR116_0235 or SAR116_0916 or SAR116_1344 or SAR116_2172 or MetaCyc_GI1I_1366_MONOMER

6. Formate:NAD+ oxidoreductase (MNXR2200_i), EC 1.2.1.2
   formate + NAD(+) <-> NADH(2-) + CO(2)  (intracellular)
   Genes: SAR116_0082 or MetaCyc_GI1I_83_MONOMER

7. oxalate:oxygen oxidoreductase (MNXR6975_i), EC 1.2.3.4
   2 H(+) + oxalate(2-) + dioxygen <-> 2 CO(2) + hydrogen peroxide  (intracellular)
   Genes: MetaCyc_GI1I_495_MONOMER

8. (S)-malate:NAD+ oxidoreductase (MNXR3464_i), EC 1.1.1.299, 1.1.1.37, 1.1.1.38
   H(+) + NADH(2-) + oxaloacetate <-> NAD(+) + (S)-malate  (intracellular)
   Genes: SAR116_1831 or MetaCyc_GI1I_1855_MONOMER

9. acetyl-CoA:glyoxylate C-acetyltransferase (thioester-hydrolysing, carboxymethyl-forming) (MNXR3388_i), EC 2.3.3.9, 4.1.3.2
   H2O + acetyl-CoA(4-) + glyoxylate <-> H(+) + CoA + (S)-malate  (intracellular)
   Genes: SAR116_1669 or MetaCyc_GI1I_1692_MONOMER

10. (S)-Malate:CoA ligase (ADP-forming) (MNXR9750_i), EC 6.2.1.9
   CoA + ATP + (S)-malate <-> (S)-malyl-CoA + ADP + phosphate  (intracellular)
   Genes: MetaCyc_GI1I_1856_MONOMER

11. (3S)-3-carboxy-3-hydroxypropanoyl-CoA glyoxylate-lyase (acetyl-CoA-forming) (MNXR7109_i), EC 4.1.3.24
   acetyl-CoA(4-) + glyoxylate <-> (S)-malyl-CoA  (intracellular)
   Genes: MetaCyc_GI1I_889_MONOMER

12. D-Glycerate:NAD+ 2-oxidoreductase (MNXR2769_i), EC 1.1.1.26, 1.1.1.29, 1.1.1.79, 1.1.1.81
   H(+) + NADH(2-) + 3-hydroxypyruvate <-> D-glycerate + NAD(+)  (intracellular)
   Genes: SAR116_1484 or SAR116_2472 or SAR116_1568

13. D-Glycerate:NADP+ 2-oxidoreductase (MNXR3016_i), EC 1.1.1.79, 1.1.1.81, 1.1.1.92
   H(+) + 3-hydroxypyruvate + NADPH <-> D-glycerate + NADP(+)  (intracellular)
   Genes: SAR116_1484 or SAR116_2472 or SAR116_1568 or MetaCyc_GI1I_2506_MONOMER

14. ATP:(R)-glycerate 3-phosphotransferase (MNXR2756_i), EC 2.7.1.31
   H(+) + 3-phospho-D-glycerate + ADP <-> D-glycerate + ATP  (intracellular)
   Genes: MetaCyc_GI1I_859_MONOMER

15. glycolate:NADP+ oxidoreductase (MNXR2760_i), EC 1.1.1.26, 1.1.1.79
   H(+) + NADPH + glyoxylate <-> glycolate + NADP(+)  (intracellular)
   Genes: SAR116_1484 or SAR116_0724 or SAR116_0725 or SAR116_0726 or SAR116_1568

16. Glycolate:oxygen 2-oxidoreductase (MNXR2764_i), EC 1.1.3.-, 1.1.3.15
   hydrogen peroxide + glyoxylate <-> glycolate + dioxygen  (intracellular)
   Genes: SAR116_0724 or SAR116_0725 or SAR116_0726 or SAR116_1484 or SAR116_1568

17. Glycolate:NAD+ oxidoreductase (MNXR2759_i), EC 1.1.1.26, 1.1.1.29, 1.1.1.79
   H(+) + NADH(2-) + glyoxylate <-> glycolate + NAD(+)  (intracellular)
   Genes: SAR116_1568 or SAR116_0724 or SAR116_0725 or SAR116_0726 or SAR116_1484 or MetaCyc_GI1I_1590_MONOMER or MetaCyc_GI1I_2505_MONOMER

18. 2-Phosphoglycolate phosphohydrolase (MNXR4193_i), EC 3.1.3.18
   H2O + 2-phosphonatoglycolate(3-) <-> glycolate + phosphate  (intracellular)
   Genes: SAR116_2166 or MetaCyc_GI1I_2173_MONOMER or MetaCyc_GI1I_2195_MONOMER or MetaCyc_GI1I_2400_MONOMER

19. glycolate:acceptor 2-oxidoreductase (MNXR56637_i), EC 1.1.99.14
   AH2 + glyoxylate <-> glycolate + an oxidized electron acceptor  (intracellular)
   Genes: SAR116_0724 or SAR116_0725 or SAR116_0726 or SAR116_1484 or SAR116_1568

20. meso-tartrate:NAD+ oxidoreductase (MNXR7120_i), EC 1.1.1.93, 1.3.1.7
   H(+) + NADH(2-) + 2-hydroxy-3-oxosuccinate(2-) <-> (2R,3S)-tartrate + NAD(+)  (intracellular)
   Genes: SAR116_0317 or SAR116_1679 or MetaCyc_GI1I_323_MONOMER or MetaCyc_GI1I_1702_MONOMER

21. R06180 (MNXR16467_i), EC 1.1.1.93
   H(+) + NADH(2-) + 2-hydroxy-3-oxosuccinate(2-) <-> NAD(+) + L-tartrate  (intracellular)
   Genes: SAR116_0317 or SAR116_1679 or MetaCyc_GI1I_323_MONOMER or MetaCyc_GI1I_1702_MONOMER

22. (R,R)-tartrate hydro-lyase (oxaloacetate-forming) (MNXR4981_i), EC 4.2.1.32, 4.2.1.81
   H2O + oxaloacetate <-> L-tartrate  (intracellular)
   Genes: MetaCyc_GI1I_2553_MONOMER

23. hydrogen-peroxide:hydrogen-peroxide oxidoreductase (MNXR1045_i), EC 1.11.1.21, 1.11.1.6
   2 H2O + dioxygen <-> 2 hydrogen peroxide  (intracellular)
   Genes: MetaCyc_GI1I_1592_MONOMER

24. L-Glutamate:ammonia ligase (ADP-forming) (MNXR32767_i), EC 6.3.1.2
   H(+) + L-glutamine zwitterion + ADP + phosphate <-> NH4(+) + ATP + L-glutamate  (intracellular)
   Genes: SAR116_0106 or SAR116_0113 or SAR116_1707 or SAR116_2030 or SAR116_2038 or MetaCyc_GI1I_107_MONOMER or MetaCyc_GI1I_114_MONOMER or MetaCyc_GI1I_801_MONOMER or MetaCyc_GI1I_1730_MONOMER or MetaCyc_GI1I_2059_MONOMER or MetaCyc_GI1I_2067_MONOMER

25. Glycine:2-oxoglutarate aminotransferase (MNXR33777_i), EC 2.6.1.4, 2.6.1.44
   2-oxoglutarate + glycine <-> glyoxylate + L-glutamate  (intracellular)
   Genes: SAR116_1214

26. N-Formyl-L-glutamate amidohydrolase (MNXR31971_i), EC 3.5.1.68
   formate + L-glutamate <-> N-formyl-L-glutamate(2-) + H2O  (intracellular)
   Genes: MetaCyc_GI1I_2536_MONOMER

27. 4-hydroxy-2-oxoglutarate glyoxylate-lyase (pyruvate-forming) (MNXR1487_i), EC 4.1.1.3, 4.1.2.14, 4.1.3.16
   pyruvate + glyoxylate <-> 4-hydroxy-2-oxoglutarate(2-)  (intracellular)
   Genes: SAR116_1989

28. Formamide amidohydrolase (MNXR2273_i), EC 3.5.1.49
   formamide + H2O <-> NH4(+) + formate  (intracellular)
   Genes: MetaCyc_GI1I_1751_MONOMER or MetaCyc_GI1I_1734_MONOMER

29. N,N-Dimethylformamide amidohydrolase (MNXR6622_i), EC 3.5.1.56
   H2O + N,N-dimethylformamide <-> formate + dimethylaminium  (intracellular)
   Genes: SAR116_0598 or MetaCyc_GI1I_610_MONOMER

30. 10-Formyltetrahydrofolate amidohydrolase (MNXR2317_i), EC 3.5.1.10
   H2O + 10-formyltetrahydrofolate(2-) <-> H(+) + formate + (6S)-5,6,7,8-tetrahydrofolate  (intracellular)

31. hydroxypyruvate aldose-ketose-isomerase (MNXR3014_i), EC 5.3.1.22
   3-hydroxypyruvate <-> 2-hydroxy-3-oxopropanoate  (intracellular)
   Genes: SAR116_0899 or MetaCyc_GI1I_1454_MONOMER

32. citrate hydro-lyase (cis-aconitate-forming) (MNXR443_i), EC 4.2.1.3, 4.2.1.4
   H2O + cis-aconitate(3-) <-> citrate  (intracellular)
   Genes: SAR116_1075 or MetaCyc_GI1I_1090_MONOMER

33. acetyl-CoA:oxaloacetate C-acetyltransferase (thioester-hydrolysing) (MNXR1298_i), EC 2.3.3.1, 2.3.3.3, 4.1.3.7
   H2O + acetyl-CoA(4-) + oxaloacetate <-> H(+) + CoA + citrate  (intracellular)
   Genes: SAR116_0504 or SAR116_0875 or MetaCyc_GI1I_516_MONOMER

34. Acetyl-CoA:acetyl-CoA C-acetyltransferase (MNXR341_i), EC 2.3.1.16, 2.3.1.9
   CoA + acetoacetyl-CoA(4-) <-> 2 acetyl-CoA(4-)  (intracellular)
   Genes: SAR116_0063

35. (R)-Methylmalonyl-CoA CoA-carbonylmutase (MNXR3604_i), EC 5.4.99.2
   succinyl-CoA(5-) <-> (R)-methylmalonyl-CoA(5-)  (intracellular)
   Genes: SAR116_1400 or SAR116_1401

36. Methylmalonyl-CoA epimerase (MNXR3601_i), EC 5.1.99.1
   (R)-methylmalonyl-CoA(5-) <-> (S)-methylmalonyl-CoA(5-)  (intracellular)
   Genes: SAR116_0158

37. (2S)-ethylmalonyl-CoA epimerase (MNXR61288_i), EC 5.1.99.1
   (2S)-ethylmalonyl-CoA <-> (S)-ethylmalonyl-CoA  (intracellular)
   Genes: SAR116_0158

38. (3R)-3-Hydroxybutanoyl-CoA hydro-lyase (MNXR154_i), EC 1.1.1.36, 4.2.1.55
   H2O + crotonoyl-CoA(4-) <-> (R)-3-hydroxybutanoyl-CoA(4-)  (intracellular)
   Genes: MetaCyc_GI1I_929_MONOMER

Genes: SAR116_1075, MetaCyc_GI1I_1090_MONOMER, SAR116_0504, SAR116_0875, MetaCyc_GI1I_516_MONOMER, SAR116_1831, MetaCyc_GI1I_1855_MONOMER, SAR116_0063, SAR116_0106, SAR116_0113, SAR116_1707, SAR116_2030, SAR116_2038, MetaCyc_GI1I_107_MONOMER, MetaCyc_GI1I_114_MONOMER, MetaCyc_GI1I_801_MONOMER, MetaCyc_GI1I_1730_MONOMER, MetaCyc_GI1I_2059_MONOMER, MetaCyc_GI1I_2067_MONOMER, SAR116_1214, SAR116_0161, MetaCyc_GI1I_1230_MONOMER, MetaCyc_GI1I_2492_MONOMER, SAR116_0074, SAR116_0235, SAR116_0916, SAR116_1344, SAR116_2172, MetaCyc_GI1I_166_MONOMER, SAR116_1484, SAR116_2472, SAR116_1568, MetaCyc_GI1I_2506_MONOMER, SAR116_1400, SAR116_1401, SAR116_0158, SAR116_1669, MetaCyc_GI1I_1692_MONOMER, SAR116_0899, MetaCyc_GI1I_1454_MONOMER, SAR116_1989, SAR116_2473, SAR116_0598, MetaCyc_GI1I_610_MONOMER, SAR116_0724, SAR116_0725, SAR116_0726, MetaCyc_GI1I_1590_MONOMER, MetaCyc_GI1I_2505_MONOMER, SAR116_0082, MetaCyc_GI1I_83_MONOMER, SAR116_0317, SAR116_1679, MetaCyc_GI1I_323_MONOMER, MetaCyc_GI1I_1702_MONOMER, SAR116_2166, MetaCyc_GI1I_2173_MONOMER, MetaCyc_GI1I_2195_MONOMER, MetaCyc_GI1I_2400_MONOMER, SAR116_1345, MetaCyc_GI1I_1366_MONOMER, MetaCyc_GI1I_859_MONOMER, MetaCyc_GI1I_929_MONOMER, MetaCyc_GI1I_495_MONOMER, MetaCyc_GI1I_1751_MONOMER, MetaCyc_GI1I_1734_MONOMER, MetaCyc_GI1I_1592_MONOMER, MetaCyc_GI1I_889_MONOMER, MetaCyc_GI1I_1856_MONOMER, MetaCyc_GI1I_2553_MONOMER, MetaCyc_GI1I_2536_MONOMER